bin28.mdl (vicru93/Community-scale-metabolic-modelling-in-AD): Ubiquinone and other terpenoid-quinone biosynthesis
Organism: an organism or community that the file does not name
12 reactions and 28 genes.
The model file names no subsystems; reactions are grouped by the subsystem or pathway that their identifiers have in BiGG, VMH, KEGG or MetaCyc, so a group may be only a fragment of its pathway.

- S-Adenosyl-L-methionine + 2-Octaprenyl-6-methoxy-1,4-benzoquinone → S-Adenosyl-homocysteine + H+ + 2-Octaprenyl-3-methyl-6-methoxy-1,4-benzoquinone in the cytosol. rxn03397_c0 (EC 2.1.1.201), encoded by bin28.fa_assembly.RAST.CDS.56_mRNA and bin28.fa_assembly.RAST.CDS.56.
- 2-Oxoglutarate + L-Tyrosine ⇌ L-Glutamate + p-hydroxyphenylpyruvate in the cytosol. L-Tyrosine:2-oxoglutarate aminotransferase (EC 2.6.1.57, 2.6.1.5, 2.6.1.1, 2.6.1.9), encoded by bin28.fa_assembly.RAST.CDS.64 and bin28.fa_assembly.RAST.CDS.759 and bin28.fa_assembly.RAST.CDS.64_mRNA and bin28.fa_assembly.RAST.CDS.1297_mRNA and bin28.fa_assembly.RAST.CDS.630_mRNA and bin28.fa_assembly.RAST.CDS.759_mRNA and bin28.fa_assembly.RAST.CDS.1296 and bin28.fa_assembly.RAST.CDS.1296_mRNA and bin28.fa_assembly.RAST.CDS.2107 and bin28.fa_assembly.RAST.CDS.1604 and bin28.fa_assembly.RAST.CDS.1604_mRNA and bin28.fa_assembly.RAST.CDS.2107_mRNA and bin28.fa_assembly.RAST.CDS.630 and bin28.fa_assembly.RAST.CDS.1297.
- O2 + p-hydroxyphenylpyruvate → CO2 + Homogentisate in the cytosol. 4-Hydroxyphenylpyruvate:oxygen oxidoreductase (hydroxylating,decarboxylating) (EC 1.13.11.27), encoded by bin28.fa_assembly.RAST.CDS.1660_mRNA and bin28.fa_assembly.RAST.CDS.1660.
- 4-Hydroxybenzoate + Farnesylfarnesylgeraniol → 3-Octaprenyl-4-hydroxybenzoate + PPi + H+ in the cytosol. all-trans-octaprenyl-diphosphate:4-hydroxybenzoate 3-octaprenyltransferase (EC 2.5.1.39, 2.5.1.-), no gene assigned.
- H+ + 3-Octaprenyl-4-hydroxybenzoate → CO2 + 2-Octaprenylphenol in the cytosol. 3-octaprenyl-4-hydroxybenzoate carboxy-lyase (EC 4.1.1.-), no gene assigned.
- Chorismate → Isochorismate in the cytosol. Chorismate hydroxymutase (EC 5.4.4.2, 5.4.99.6), no gene assigned.
- 2-Oxoglutarate + H+ + Isochorismate → CO2 + 2-Succinyl-5-enolpyruvyl-6-hydroxy-3-cyclohexene-1-carboxylate in the cytosol. 2-succinyl-5-enolpyruvyl-6-hydroxy-3-cyclohexene-1-carboxylate synthase (EC 2.2.1.9), encoded by bin28.fa_assembly.RAST.CDS.1524_mRNA and bin28.fa_assembly.RAST.CDS.1524.
- 2-Succinyl-5-enolpyruvyl-6-hydroxy-3-cyclohexene-1-carboxylate → Pyruvate + SHCHC in the cytosol. 2-succinyl-6-hydroxy-2,4-cyclohexadiene-1-carboxylate synthase (EC 4.2.99.20), no gene assigned.
- SHCHC → H2O + Succinylbenzoate in the cytosol. (1R,6R)-6-hydroxy-2-succinylcyclohexa-2,4-diene-1-carboxylate hydrolyase (2-succinylbenzoate-forming) (EC 4.2.1.113), encoded by bin28.fa_assembly.RAST.CDS.1031 and bin28.fa_assembly.RAST.CDS.1031_mRNA.
- ATP + CoA + Succinylbenzoate → PPi + AMP + H+ + Succinylbenzoyl-CoA in the cytosol. O-Succinylbenzoate:CoA ligase (AMP-forming) (EC 6.2.1.26), encoded by bin28.fa_assembly.RAST.CDS.1824 and bin28.fa_assembly.RAST.CDS.1824_mRNA.
- H+ + Succinylbenzoyl-CoA → H2O + 1,4-Dihydroxy-2-naphthoyl-CoA in the cytosol. 4-(2-carboxyphenyl)-4-oxobutanoyl-CoA dehydratase (cyclizing) (EC 4.1.3.36), encoded by bin28.fa_assembly.RAST.CDS.1523_mRNA and bin28.fa_assembly.RAST.CDS.703_mRNA and bin28.fa_assembly.RAST.CDS.1523 and bin28.fa_assembly.RAST.CDS.703.
- S-Adenosyl-L-methionine + 2-Octaprenyl-6-hydroxyphenol → S-Adenosyl-homocysteine + H+ + 2-Octaprenyl-6-methoxyphenol in the cytosol. S-adenosyl-L-methionine:3-(all-trans-octaprenyl)benzene-1,2-diol 2-O-methyltransferase (EC 2.1.1.222), no gene assigned.